Fatty acid biosynthesis in Levilactobacillus brevis
Subsystem of Lactobacillus brevis strain 100D8 (Tjmoutinho/Lactobacillus), a genome-scale metabolic model of Levilactobacillus brevis. It holds 18 reactions and 4 genes.
The model file names no subsystems; reactions are grouped by the subsystem or pathway that their identifiers have in BiGG, VMH, KEGG or MetaCyc, so a group may be only a fragment of its pathway.

1. Dodecanoyl-[acyl-carrier protein]:malonyl-CoA C-acyltransferase(decarboxylating, oxoacyl- and enoyl-reducing), EC 1.3.1.9, 2.3.1.86
   NADH + 2 H+ + (2E)-Dodecenoyl-[acp] => NAD + Dodecanoyl-ACP  (cytosol)
   Genes: 1580__SBML_DOTySBML_DOT__peg_._1883

2. dodecanoyl-[acyl-carrier-protein]:malonyl-[acyl-carrier-protein] C-acyltransferase (decarboxylating), EC 2.3.1.179, 2.3.1.180, 2.3.1.41
   Dodecanoyl-ACP + Malonyl-acyl-carrierprotein- => CO2 + 3-oxotetradecanoyl-acp + ACP  (cytosol)
   Genes: 1580__SBML_DOTySBML_DOT__peg_._1873 and 1580__SBML_DOTySBML_DOT__peg_._1877

3. [Acyl-carrier-protein] acetyltransferase
   CoA + H+ + hexadecanoyl-acp <=> Palmitoyl-CoA + ACP  (cytosol)
   Genes: 1580__SBML_DOTySBML_DOT__peg_._1875

4. Malonyl-CoA:[acyl-carrier-protein] S-malonyltransferase, EC 2.3.1.39, 2.3.1.85, 2.3.1.86
   H+ + Malonyl-CoA + ACP <=> CoA + Malonyl-acyl-carrierprotein-  (cytosol)
   Genes: 1580__SBML_DOTySBML_DOT__peg_._1875

5. butyryl-[acyl-carrier protein]:malonyl-[acyl-carrier-protein] C-acyltransferase (decarboxylating), EC 2.3.1.179, 2.3.1.180, 2.3.1.41
   Butyryl-ACP + Malonyl-acyl-carrierprotein- => CO2 + 3-Oxohexanoyl-[acp] + ACP  (cytosol)
   Genes: 1580__SBML_DOTySBML_DOT__peg_._1873 and 1580__SBML_DOTySBML_DOT__peg_._1877

6. acetyl-CoA:[acyl-carrier-protein] S-acetyltransferase, EC 2.3.1.179, 2.3.1.180, 2.3.1.38
   Acetyl-CoA + ACP <=> CoA + Acetyl-ACP  (cytosol)
   Genes: 1580__SBML_DOTySBML_DOT__peg_._1873 and 1580__SBML_DOTySBML_DOT__peg_._1877

7. Acyl-[acyl-carrier-protein]:malonyl-[acyl-carrier-protein] C-acyltransferase (decarboxylating), EC 2.3.1.179, 2.3.1.180, 2.3.1.41
   Malonyl-acyl-carrierprotein- + Acetyl-ACP => CO2 + Acetoacetyl-ACP + ACP  (cytosol)
   Genes: 1580__SBML_DOTySBML_DOT__peg_._1873 and 1580__SBML_DOTySBML_DOT__peg_._1877

8. hexanoyl-[acyl-carrier protein]:malonyl-[acyl-carrier-protein] C-acyltransferase (decarboxylating), EC 2.3.1.179, 2.3.1.180, 2.3.1.41
   H+ + Hexanoyl-ACP + Malonyl-acyl-carrierprotein- => CO2 + 3-oxooctanoyl-acp + ACP  (cytosol)
   Genes: 1580__SBML_DOTySBML_DOT__peg_._1873 and 1580__SBML_DOTySBML_DOT__peg_._1877

9. Decanoyl-[acyl-carrier protein]:malonyl-[acyl-carrier-protein] C-acyltransferase (decarboxylating), EC 2.3.1.179, 2.3.1.180, 2.3.1.41
   Decanoyl-ACP + Malonyl-acyl-carrierprotein- => CO2 + 3-oxododecanoyl-acp + ACP  (cytosol)
   Genes: 1580__SBML_DOTySBML_DOT__peg_._1873 and 1580__SBML_DOTySBML_DOT__peg_._1877

10. Tetradecanoyl-[acyl-carrier protein]:malonyl-[acyl-carrier-protein] C-acyltransferase (decarboxylating), EC 2.3.1.179, 2.3.1.180, 2.3.1.41
   Myristoyl-ACP + Malonyl-acyl-carrierprotein- => CO2 + 3-oxohexadecanoyl-acp + ACP  (cytosol)
   Genes: 1580__SBML_DOTySBML_DOT__peg_._1873 and 1580__SBML_DOTySBML_DOT__peg_._1877

11. Octanoyl-[acyl-carrier protein]:malonyl-[acyl-carrier-protein] C-acyltransferase (decarboxylating), EC 2.3.1.179, 2.3.1.180, 2.3.1.41
   Octanoyl-ACP + Malonyl-acyl-carrierprotein- => CO2 + 3-oxodecanoyl-acp + ACP  (cytosol)
   Genes: 1580__SBML_DOTySBML_DOT__peg_._1873 and 1580__SBML_DOTySBML_DOT__peg_._1877

12. Decanoyl-[acyl-carrier protein]:malonyl-CoA C-acyltransferase(decarboxylating, oxoacyl- and enoyl-reducing), EC 1.3.1.9, 2.3.1.86
   NADH + 2 H+ + (2E)-Decenoyl-[acp] => NAD + Decanoyl-ACP  (cytosol)
   Genes: 1580__SBML_DOTySBML_DOT__peg_._1883

13. Butyryl-[acyl-carrier protein]:malonyl-CoA C-acyltransferase(decarboxylating, oxoacyl- and enoyl-reducing), EC 1.3.1.9, 2.3.1.86
   NADH + 2 H+ + But-2-enoyl-[acyl-carrier protein] => NAD + Butyryl-ACP  (cytosol)
   Genes: 1580__SBML_DOTySBML_DOT__peg_._1883

14. rxn07579, EC 1.3.1.-, 1.3.1.9
   NADH + H+ + (2E)-Octadecenoyl-[acp] <=> NAD + Stearoyl-[acyl-carrier protein]  (cytosol)
   Genes: 1580__SBML_DOTySBML_DOT__peg_._1883

15. Octanoyl-[acyl-carrier protein]:malonyl-CoA C-acyltransferase(decarboxylating, oxoacyl- and enoyl-reducing), EC 1.3.1.9, 2.3.1.86
   NADH + H+ + (2E)-Octenoyl-[acp] => NAD + Octanoyl-ACP  (cytosol)
   Genes: 1580__SBML_DOTySBML_DOT__peg_._1883

16. Hexadecanoyl-[acyl-carrier protein]:malonyl-CoA C-acyltransferase(decarboxylating, oxoacyl- and enoyl-reducing), EC 1.3.1.9, 2.3.1.86
   NADH + H+ + (2E)-Hexadecenoyl-[acp] => NAD + hexadecanoyl-acp  (cytosol)
   Genes: 1580__SBML_DOTySBML_DOT__peg_._1883

17. Tetradecanoyl-[acyl-carrier protein]:malonyl-CoA C-acyltransferase(decarboxylating, oxoacyl- and enoyl-reducing), EC 1.3.1.9, 2.3.1.86
   NADH + 2 H+ + (2E)-Tetradecenoyl-[acp] => NAD + Myristoyl-ACP  (cytosol)
   Genes: 1580__SBML_DOTySBML_DOT__peg_._1883

18. Hexanoyl-[acyl-carrier protein]:malonyl-CoA C-acyltransferase(decarboxylating, oxoacyl- and enoyl-reducing), EC 1.3.1.9, 2.3.1.86
   NADH + H+ + (2E)-Hexenoyl-[acp] => NAD + Hexanoyl-ACP  (cytosol)
   Genes: 1580__SBML_DOTySBML_DOT__peg_._1883